Glyoxylate Metabolism in Achromobacter xylosoxidans
Subsystem of Achromobacter xylosoxidans GCA_016027035.1 (cristalzucsd/Achromobacter_xylosoxidans), a genome-scale metabolic model of Achromobacter xylosoxidans. It holds 5 reactions and 5 genes.
The model file names no subsystems; reactions are grouped by the subsystem or pathway that their identifiers have in BiGG, VMH, KEGG or MetaCyc, so a group may be only a fragment of its pathway.

- ATP + (R)-Glycerate => H+ + 3-Phospho-D-glycerate + ADP in the cytoplasm. Glycerate kinase (EC 2.7.1.31), encoded by G_QPR95212__46__1.
- H+ + Dehydroglycine + H2O => Glyoxylate + Ammonium in the cytoplasm. Dehydroglycine Hydratase, encoded by G_QPR95291__46__1.
- H+ + Glyoxylate + NADH => Glycolate + NAD+ in the cytoplasm. Glycolate dehydrogenase (NAD) (EC 1.1.1.79, 1.1.1.26, 1.1.1.29), encoded by G_QPR92823__46__1 or G_QPR95305__46__1.
- H+ + Glyoxylate + NADPH => Glycolate + NADP+ in the cytoplasm. Glycolate dehydrogenase (NADP) (EC 1.1.1.79), encoded by G_QPR92823__46__1 or G_QPR95305__46__1.
- H+ + 2 Glyoxylate => 2-Hydroxy-3-oxopropanoate + CO2 in the cytoplasm. Glyoxalate carboligase (EC 4.1.1.47), encoded by G_QPR95965__46__1.